AGORA2 Escherichia coli D9: Biotin metabolism
Organism: Escherichia coli D9
7 reactions and 9 genes.

reaction | equation | compartment | EC | gene rule | PMID
AOXSr: 8-amino-7-oxononanoate synthase | L-alanine + H+ + Pimeloyl-CoA <=> 8-Amino-7-oxononanoate + CO2 + CoA | cytosol | 2.3.1.47 | SSJG_RS02765 | -
AMAOTr: adenosylmethionine-8-amino-7-oxononanoate transaminase | 8-Amino-7-oxononanoate + S-Adenosyl-L-methionine <=> S-Adenosyl-4-methylthio-2-oxobutanoate + 7,8-Diaminononanoate | cytosol | 2.6.1.62 | SSJG_RS02755 | -
DBTS: dethiobiotin synthase | ATP + CO2 + 7,8-Diaminononanoate => ADP + Dethiobiotin + 3 H+ + phosphate | cytosol | 6.3.3.3 | SSJG_RS16900 or SSJG_RS02775 | -
BTS4: Biotin synthase | S-Adenosyl-L-methionine + Dethiobiotin + Sulfur => Biotin + 5-Deoxyadenosine + H+ + L-methionine | cytosol | 2.8.1.6 | SSJG_RS02760 | -
BSORx: Biotin sulfoxide reductase | d-biotin d-sulfoxide + H+ + NADH => Biotin + H2O + NAD+ | cytosol | 1.-.-.- | SSJG_RS03995 | -
BSORy: Biotin sulfoxide reductase | d-biotin d-sulfoxide + H+ + NADPH => Biotin + H2O + NADP+ | cytosol | 1.-.-.- | SSJG_RS03995 | -
BTNCLi: biotin-carboxyl-carrier-protein:carbon-dioxide ligase (ADP-forming) | Holocarboxylase (biotin covalent bound to Lys residue of apoC) + ATP + Bicarbonate => ADP + Carboxybiotin-carboxyl-carrier protein + H+ + phosphate | cytosol | - | SSJG_RS13960 and SSJG_RS00100 and unknown gene and SSJG_RS13965 | -

Genes: SSJG_RS02755, SSJG_RS02765, SSJG_RS03995, SSJG_RS13960, SSJG_RS00100, SSJG_RS13965, SSJG_RS02760, SSJG_RS16900, SSJG_RS02775